FNED7-bin-9 (celawson87/reverseEcology): Galactose metabolism
Organism: an organism or community that the file does not name
6 reactions and 7 genes.
The model file names no subsystems; reactions are grouped by the subsystem or pathway that their identifiers have in BiGG, VMH, KEGG or MetaCyc, so a group may be only a fragment of its pathway.

1. UDPglucose 4-epimerase (rxn00214_c), EC 5.1.3.2
   UDP-glucose <-> UDP-galactose  (cytosol)
   Genes: FNED7-bin-9_CDS_2388

2. UTP alpha D galactose 1 phosphate uridylyltransferase (rxn00355_c), EC 2.7.7.10
   UTP + D-Galactose 1-phosphate <-> PPi + UDP-galactose  (cytosol)
   Genes: FNED7-bin-9_CDS_2387

3. Galactitol-1-phosphate:NAD oxidoreductase (rxn03856_c), EC 1.1.1.-, 1.1.1.251
   NAD + Galactitol 1-phosphate <-> NADH + H+ + D-Tagatose 6-phosphate  (cytosol)
   Genes: FNED7-bin-9_CDS_2454 or FNED7-bin-9_CDS_2454

4. ATP:D-tagatose-6-phosphate 1-phosphotransferase (rxn02314_c), EC 2.7.1.11, 2.7.1.144, 2.7.1.56
   ATP + D-Tagatose 6-phosphate <-> ADP + H+ + D-Tagatose 1,6-biphosphate  (cytosol)
   Genes: (FNED7-bin-9_CDS_2103 or FNED7-bin-9_CDS_2102) or FNED7-bin-9_CDS_2389

5. 2 dehydro 3 deoxy D galactonate 6 phosphate D glyceraldehyde 3 phosphate lyase pyruvate forming (rxn00783_c), EC 4.1.2.21, 4.1.2.55
   2-Dehydro-3-deoxy-D-galactonate 6-phosphate <-> Pyruvate + Glyceraldehyde3-phosphate  (cytosol)
   Genes: FNED7-bin-9_CDS_1692

6. ATP:D-galactose 1-phosphotransferase (rxn00808_c), EC 2.7.1.6
   ATP + Galactose <-> ADP + H+ + D-Galactose 1-phosphate  (cytosol)
   Genes: FNED7-bin-9_CDS_2389

Genes: FNED7-bin-9_CDS_2103, FNED7-bin-9_CDS_2102, FNED7-bin-9_CDS_2389, FNED7-bin-9_CDS_2388, FNED7-bin-9_CDS_2454, FNED7-bin-9_CDS_2387, FNED7-bin-9_CDS_1692